NAD metabolism in Lactobacillus reuteri mlc3
Subsystem of AGORA2 Lactobacillus reuteri mlc3, a genome-scale metabolic model of Lactobacillus reuteri mlc3, version 2.01. It holds 13 reactions and 16 genes.
Reactions are grouped by the subsystem they have in other AGORA2 strains.

1. NAD Kinase, EC 2.7.1.23
   ATP + NAD+ => ADP + H+ + NADP+  (cytoplasm)
   Genes: WP_019251189.1 or ECM_RS0100085
   Rhea 18632; KEGG R00104; MetaNetX MNXR101882

2. NAD kinase (dTTP), EC 2.7.1.23
   dTTP + NAD+ => dTDP + H+ + NADP+  (cytoplasm)
   Genes: ECM_RS0100085 or WP_019251189.1
   MetaNetX MNXR94325

3. nicotinamide-nucleotide adenylyltransferase, EC 2.7.7.1, 2.7.7.18
   ATP + H+ + NMN => NAD+ + Diphosphate  (cytoplasm)
   Genes: ECM_RS0101490
   Rhea 21363; KEGG R00137; MetaNetX MNXR95841

4. NMN phosphatase, EC 3.1.3.2
   ADP + H+ + NMN => ATP + N-Ribosylnicotinamide  (cytoplasm)
   Genes: ECM_RS0103960
   MetaNetX MNXR4644

5. Purine-Nucleoside Phosphorylase, EC 2.4.2.-, 2.4.2.1
   phosphate + N-Ribosylnicotinamide <=> H+ + Nicotinamide + alpha-D-Ribose 1-phosphate  (cytoplasm)
   Genes: ECM_RS0102290 or ECM_RS0102670 or WP_019251495.1
   KEGG R02294; MetaNetX MNXR103048

6. nucleotide phosphatase, EC 2.4.2.1
   H+ + Nicotinate + alpha-D-Ribose 1-phosphate <=> Nicotinate D-ribonucleoside + phosphate  (cytoplasm)
   Genes: ECM_RS0102290 or WP_019251495.1
   MetaNetX MNXR3856

7. Nicotinate-Nucleotide Diphosphorylase (Carboxylating), EC 2.4.2.19
   2 H+ + 5-Phospho-alpha-D-ribose 1-diphosphate + quinolinate(2-) => CO2 + Nicotinate D-ribonucleotide + Diphosphate  (cytoplasm)
   Genes: ECM_RS0100570 or WP_019251242.1
   Rhea 12736; KEGG R03348; MetaNetX MNXR101980

8. Nicotinate-Nucleotide Adenylyltransferase, EC 2.7.7.1, 2.7.7.18
   ATP + H+ + Nicotinate D-ribonucleotide => Deamino-NAD+ + Diphosphate  (cytoplasm)
   Genes: ECM_RS0101490 or ECM_RS0101490
   Rhea 22863; KEGG R03005; MetaNetX MNXR101978

9. NAD synthase (nh3), EC 6.3.1.5, 6.3.5.1
   ATP + Deamino-NAD+ + Ammonium => AMP + H+ + NAD+ + Diphosphate  (cytoplasm)
   Genes: ECM_RS0106835 or WP_019251515.1
   Rhea 21191; KEGG R00189; MetaNetX MNXR101897

10. NAD Synthase (Glutamine-Hydrolysing), EC 6.3.5.1
   ATP + Deamino-NAD+ + L-glutamine + H2O => AMP + L-glutamate + H+ + NAD+ + Diphosphate  (cytoplasm)
   Genes: WP_019251515.1
   Rhea 24387; KEGG R00257; MetaNetX MNXR97678

11. Nicotinate-nucleotide dimethylbenzimidazole phosphoribosyltransferase, EC 2.4.2.21
   5,6-Dimethylbenzimidazole + Nicotinate D-ribonucleotide => N1-(5-Phospho-alpha-D-ribosyl)-5,6-dimethylbenzimidazole + H+ + Nicotinate  (cytoplasm)
   Genes: WP_019252053.1 or ECM_RS0105595
   MetaNetX MNXR3837

12. NAPRTase, EC 2.4.2.11
   H+ + Nicotinate + 5-Phospho-alpha-D-ribose 1-diphosphate => Nicotinate D-ribonucleotide + Diphosphate  (cytoplasm)
   Genes: WP_019252241.1 or ECM_RS0106840
   MetaNetX MNXR101910

13. Nicotinate D-Ribonucleotide Phosphohydrolase, EC 3.1.3.-, 3.1.3.5
   H2O + Nicotinate D-ribonucleotide => Nicotinate D-ribonucleoside + phosphate  (cytoplasm)
   Genes: ECM_RS0102060
   Rhea 30938; KEGG R03346; MetaNetX MNXR102027